One subsystem of Model Exported from COBRA Toolbox (emilpaulitz/PCM), a genome-scale metabolic model of an organism or community that the file does not name: 10 reactions and 13 genes.

- ITP + D-Tagatose 6-phosphate -> IDP + D-Tagatose 1,6-bisphosphate in the chloroplast. ITP:D-tagatose 6-phosphate 1-phosphotransferase (EC 2.7.1.11), encoded by H0E87_014868 or lcl_JACEGQ020000007.1_prot_KAH8503776.1_1596.
- Raffinose + alpha-D-Galactosyl-(1->3)-1D-myo-inositol -> myo-Inositol + Stachyose in the chloroplast. 1-alpha-D-galactosyl-myo-inositol:raffinose galactosyltransferase (EC 2.4.1.67), encoded by unknown gene. Evidence and GPR from Uniprot or BRENDA
- 2 H+, proton + Glucose 1-phosphate <-> alpha-D-Glucose 6-phosphate in the chloroplast. alpha-D-Glucose 1-phosphate 1,6-phosphomutase (EC 5.4.2.2), encoded by H0E87_021883 or H0E87_025406 or lcl_JACEGQ020000012.1_prot_KAH8492490.1_157 or lcl_JACEGQ020000015.1_prot_KAH8486384.1_194.
- Adenosine 5-triphosphate + H+, proton + alpha-D-Glucose <-> Adenosine 5-diphosphate + alpha-D-Glucose 6-phosphate in the chloroplast. ATP:alpha-D-glucose 6-phosphotransferase (EC 2.7.1.1, 2.7.1.2), encoded by H0E87_011365.
- Adenosine 5-triphosphate + H+, proton + alpha-D-Galactose <-> Adenosine 5-diphosphate + alpha-D-Galactose 1-phosphate in the chloroplast. ATP:alpha-D-galactose 1-phosphotransferase (EC 2.7.1.6), encoded by Potri.008G102800 or Potri.010G148100. Evidence and GPR from Uniprot or BRENDA
- UDP-Glucose + alpha-D-Galactose 1-phosphate <-> UDP-alpha-D-galactose + 2 H+, proton + Glucose 1-phosphate in the chloroplast. UDP-glucose:alpha-D-galactose-1-phosphate uridylyltransferase (EC 2.7.7.12), no gene assigned. Evidence and GPR from Uniprot or BRENDA
- Uridine triphosphate + alpha-D-Galactose 1-phosphate <-> Diphosphate, Pyrophosphate + UDP-alpha-D-galactose + H+, proton in the chloroplast. UTP:alpha-D-galactose-1-phosphate uridylyltransferase (EC 2.7.7.10, 2.7.7.64), encoded by Potri.002G077400 or Potri.005G183200 or Potri.019G034400 or Potri.006G233200. Evidence and GPR from Uniprot or BRENDA
- Adenosine 5-triphosphate + H+, proton + D-Tagatose 6-phosphate -> Adenosine 5-diphosphate + D-Tagatose 1,6-bisphosphate in the chloroplast. ATP:D-tagatose-6-phosphate 1-phosphotransferase (EC 2.7.1.11), encoded by H0E87_014868 or lcl_JACEGQ020000007.1_prot_KAH8503776.1_1596.
- Cytidine triphosphate + H+, proton + D-Tagatose 6-phosphate -> CDP + D-Tagatose 1,6-bisphosphate in the chloroplast. CTP:D-tagatose 6-phosphate 1-phosphotransferase (EC 2.7.1.11), encoded by H0E87_014868 or lcl_JACEGQ020000007.1_prot_KAH8503776.1_1596.
- Uridine triphosphate + H+, proton + D-Tagatose 6-phosphate -> Uridine diphosphate + D-Tagatose 1,6-bisphosphate in the chloroplast. UTP:D-tagatose 6-phosphate 1-phosphotransferase (EC 2.7.1.11), encoded by H0E87_014868 or lcl_JACEGQ020000007.1_prot_KAH8503776.1_1596.

Subsystem: Galactose metabolism